One subsystem of EMBL GEMs Bacillus pumilus SH B9, a genome-scale metabolic model of Bacillus pumilus SH B9: 13 reactions and 8 genes.
The model file names no subsystems; reactions are grouped by the subsystem or pathway that their identifiers have in BiGG, VMH, KEGG or MetaCyc, so a group may be only a fragment of its pathway.

1. 3  nucleotidase  3  AMP, EC 3.1.3.6
   H2O + 3'-AMP => Adenosine + Phosphate  (cytosol)
   Genes: WP_058015724.1

2. 3  nucleotidase  3  UMP, EC 3.1.3.6
   H2O + 3'-UMP => Phosphate + Uridine  (cytosol)
   Genes: WP_058015724.1

3. 3  nucleotidase  3  cMP, EC 3.1.3.6
   H2O + 3'-cmp => Cytidine + Phosphate  (cytosol)
   Genes: WP_058015724.1

4. 3  nucleotidase  guanosine 3  phosphate, EC 3.1.3.6
   H2O + 3'-GMP => Guanosine + Phosphate  (cytosol)
   Genes: WP_058015724.1

5. Deoxycytidine kinase, EC 2.7.1.145, 2.7.1.213, 2.7.1.74
   ATP + Deoxycytidine => ADP + DCMP + H+  (cytosol)
   Genes: WP_061406465.1

6. Deoxyinosine kinase
   ATP + Deoxyinosine => ADP + DIMP  (cytosol)
   Genes: WP_058015901.1

7. NAD kinase  GTP, EC 2.7.1.23
   GTP + NAD+ => GDP + H+ + NADP+  (cytosol)
   Genes: WP_058014287.1

8. NAD kinase  dATP, EC 2.7.1.23
   DATP + NAD+ => DADP + H+ + NADP+  (cytosol)
   Genes: WP_058014287.1

9. NAD kinase  dGTP, EC 2.7.1.23
   DGTP + NAD+ => DGDP + H+ + NADP+  (cytosol)
   Genes: WP_058014287.1

10. NAD kinase  dCTP, EC 2.7.1.23
   DCTP + NAD+ => DCDP + H+ + NADP+  (cytosol)
   Genes: WP_058014287.1

11. NAD kinase  dTTP, EC 2.7.1.23
   DTTP + NAD+ => DTDP + H+ + NADP+  (cytosol)
   Genes: WP_058014287.1

12. Phosphoribosylformylglycinamidine synthase, EC 6.3.5.3
   ATP + N2-Formyl-N1-(5-phospho-D-ribosyl)glycinamide + L-Glutamine + H2O => ADP + 2-(Formamido)-N1-(5-phospho-D-ribosyl)acetamidine + L-Glutamate + 2 H+ + Phosphate  (cytosol)
   Genes: WP_003214349.1 and WP_012009142.1 and WP_058015530.1

13. Phosphoribosylaminoimidazole synthetase, EC 6.3.3.1
   ATP + 2-(Formamido)-N1-(5-phospho-D-ribosyl)acetamidine => ADP + 5-amino-1-(5-phospho-D-ribosyl)imidazole + H+ + Phosphate  (cytosol)
   Genes: WP_061406996.1

Subsystem: Nucleotides and nucleic acids